# Tyrosine Biosynthesis (PW327563)

Organism: Anaerobiospirillum succiniciproducens DSM 6400
Category: Metabolic
Propagated by homology from PW000806

## Summary
Tyrosine is one of the amino acid used in protein synthesis. The tyrosine biosynthesis pathways is connected with the chorismate biosynthesis pathway. Chorismate biosynthesis produce the chorismate, which can further be converted to prephenate by T-protein. Combined with cofactor, NAD, prephenate has been further converted to 4-Hydroxyphenylpyruvic acid by T-protein with generated NADH and carbon dioxide. Tyrosine aminotransferase catalyzes 4-Hydroxyphenylpyruvic acid to tyrosine, and also converts glutamic acid to oxoglutaric acid. Tyrosine will be further catalyzed into various molecules such as 2-iminoacetate, p-Cresol, 5'Deoxyadenosine and L-Methionine; or it will be exported from cell via the lysine exporter.